AGORA2 Streptococcus mutans SA41: Terpenoid backbone biosynthesis
Organism: Streptococcus mutans SA41
6 reactions and 3 genes.

1. 4-(cytidine 5-diphospho)-2-C-methyl-D-erythritol kinase (CDPMEK), EC 2.7.1.148
   4-(cytidine 5-diphospho)-2-C-methyl-D-erythritol + ATP -> 2-phospho-4-(cytidine 5-diphospho)-2-C-methyl-D-erythritol + ADP + H+  (cytosol)
   Genes: SMU104_RS07475

2. Hexaprenyl-pyrophosphate-synthase (IPFPHS), EC 2.5.1.83
   Farnesyl diphosphate + 3 Isopentenyl diphosphate -> all-trans-Hexaprenyl diphosphate + 3 Diphosphate  (cytosol)

3. trans-hexaprenyltranstransferase (HEXTT), EC 2.5.1.30
   all-trans-Hexaprenyl diphosphate + Isopentenyl diphosphate -> all-trans-Heptaprenyl diphosphate + Diphosphate  (cytosol)

4. all-trans-Heptaprenyltransferase (HETT), EC 2.5.1.90
   all-trans-Heptaprenyl diphosphate + Isopentenyl diphosphate -> all-trans-Octaprenyl diphosphate + Diphosphate  (cytosol)

5. dimethylallyl-diphosphate:leachianone-G 2-dimethylallyltransferase (LCNGDMAT)
   Dimethylallyl diphosphate + Leachianone G <-> Diphosphate + Sophoraflavanone G  (cytosol)
   Genes: SMU104_RS04095

6. S-prenyl-L-cysteine:oxygen oxidoreductase (PCYSOR)
   H2O + O2 + Prenyl-L-cysteine -> L-cysteine + Hydrogen peroxide + Prenal  (cytosol)
   Genes: WP_002266611.1

Genes: SMU104_RS07475, SMU104_RS04095, WP_002266611.1